A KEGG organism pathway
Organism: Brevundimonas bullata (Prokaryotes > Bacteria > Alphaproteobacteria > Brevundimonas)
Genes are placed on KEGG's reference pathway by orthology. The organism may not use every step.

## Reaction sequence 1
1) D-Fructose 6-phosphate => D-Glucosamine 6-phosphate. L-Glutamine + D-Fructose 6-phosphate <=> L-Glutamate + D-Glucosamine 6-phosphate (R00768, EC 2.6.1.16). Catalysed by glutamine---fructose-6-phosphate transaminase (isomerizing): glmS (U0030_14810).
2) D-Glucosamine 6-phosphate => alpha-D-Glucosamine 1-phosphate. alpha-D-Glucosamine 1-phosphate <=> D-Glucosamine 6-phosphate (R02060, EC 5.4.2.10). Catalysed by phosphoglucosamine mutase: glmM (U0030_14805).
3) alpha-D-Glucosamine 1-phosphate => N-Acetyl-alpha-D-glucosamine 1-phosphate. Acetyl-CoA + alpha-D-Glucosamine 1-phosphate <=> CoA + N-Acetyl-alpha-D-glucosamine 1-phosphate (R05332, EC 2.3.1.157). Catalysed by bifunctional UDP-N-acetylglucosamine pyrophosphorylase / glucosamine-1-phosphate N-acetyltransferase: glmU (U0030_06130).
4) N-Acetyl-alpha-D-glucosamine 1-phosphate => UDP-N-acetyl-alpha-D-glucosamine. UTP + N-Acetyl-alpha-D-glucosamine 1-phosphate <=> Diphosphate + UDP-N-acetyl-alpha-D-glucosamine (R00416, EC 2.7.7.23). Catalysed by bifunctional UDP-N-acetylglucosamine pyrophosphorylase / glucosamine-1-phosphate N-acetyltransferase: glmU.
5) UDP-N-acetyl-alpha-D-glucosamine => UDP-N-acetyl-3-(1-carboxyvinyl)-D-glucosamine. Phosphoenolpyruvate + UDP-N-acetyl-alpha-D-glucosamine <=> UDP-N-acetyl-3-(1-carboxyvinyl)-D-glucosamine + Orthophosphate (R00660, EC 2.5.1.7). Catalysed by UDP-N-acetylglucosamine 1-carboxyvinyltransferase: murA (U0030_04385).
6) UDP-N-acetyl-3-(1-carboxyvinyl)-D-glucosamine => UDP-N-acetylmuramate. UDP-N-acetylmuramate + NAD+ <=> UDP-N-acetyl-3-(1-carboxyvinyl)-D-glucosamine + NADH + H+ (R03191, EC 1.3.1.98). Catalysed by UDP-N-acetylmuramate dehydrogenase: murB (U0030_11340). Alternatively: UDP-N-acetylmuramate + NADP+ <=> UDP-N-acetyl-3-(1-carboxyvinyl)-D-glucosamine + NADPH + H+ (R03192, EC 1.3.1.98). Catalysed by UDP-N-acetylmuramate dehydrogenase: murB.

## Reaction sequence 2
1) alpha-D-Glucose => alpha-D-Glucose 6-phosphate. ATP + alpha-D-Glucose <=> ADP + alpha-D-Glucose 6-phosphate (R01786, EC 2.7.1.2). Catalysed by glucokinase: glk (U0030_12830).
2) alpha-D-Glucose 6-phosphate => D-Glucose 1-phosphate. D-Glucose 1-phosphate <=> alpha-D-Glucose 6-phosphate (R00959, EC 5.4.2.2). Catalysed by phosphoglucomutase: U0030_03985; phosphomannomutase / phosphoglucomutase: U0030_14790.
3) D-Glucose 1-phosphate => UDP-glucose. UTP + D-Glucose 1-phosphate <=> Diphosphate + UDP-glucose (R00289, EC 2.7.7.9). Catalysed by UTP--glucose-1-phosphate uridylyltransferase: galU (U0030_14815).

## Reaction sequence 3
1) UDP-glucose => UDP-glucuronate. UDP-glucose + H2O + 2 NAD+ <=> UDP-glucuronate + 2 NADH + 2 H+ (R00286, EC 1.1.1.22). Catalysed by UDPglucose 6-dehydrogenase: U0030_00610.
2) UDP-glucuronate <=> UDP-D-galacturonate (R01385, EC 5.1.3.6). Catalysed by UDP-glucuronate 4-epimerase: U0030_15000.

## Reaction sequence 4 (genes listed for only part of it)
1) Sedoheptulose 7-phosphate => D-glycero-beta-D-manno-Heptose 7-phosphate. Reaction R05645. No gene is listed for this step.
2) D-glycero-beta-D-manno-Heptose 7-phosphate => D-glycero-beta-D-manno-Heptose 1,7-bisphosphate. ATP + D-glycero-beta-D-manno-Heptose 7-phosphate <=> ADP + D-glycero-beta-D-manno-Heptose 1,7-bisphosphate (R05646, EC 2.7.1.167). Catalysed by D-beta-D-heptose 7-phosphate kinase / D-beta-D-heptose 1-phosphate adenosyltransferase: rfaE2 (U0030_08225).
3) D-glycero-beta-D-manno-Heptose 1,7-bisphosphate => D-glycero-beta-D-manno-Heptose 1-phosphate. D-glycero-beta-D-manno-Heptose 1,7-bisphosphate + H2O <=> D-glycero-beta-D-manno-Heptose 1-phosphate + Orthophosphate (R05647, EC 3.1.3.82). Catalysed by D-glycero-D-manno-heptose 1,7-bisphosphate phosphatase: U0030_16185.
4) D-glycero-beta-D-manno-Heptose 1-phosphate => ADP-D-glycero-beta-D-manno-heptose. ATP + D-glycero-beta-D-manno-Heptose 1-phosphate <=> Diphosphate + ADP-D-glycero-beta-D-manno-heptose (R05644, EC 2.7.7.70). Catalysed by D-beta-D-heptose 7-phosphate kinase / D-beta-D-heptose 1-phosphate adenosyltransferase: rfaE2.
5) ADP-D-glycero-beta-D-manno-heptose <=> ADP-L-glycero-beta-D-manno-heptose (R05176, EC 5.1.3.20). Catalysed by ADP-L-glycero-D-manno-heptose 6-epimerase: rfaD (U0030_08220).

## Reaction sequence 5 (genes listed for only part of it)
1) D-Ribulose 5-phosphate => D-Arabinose 5-phosphate. D-Arabinose 5-phosphate <=> D-Ribulose 5-phosphate (R01530, EC 5.3.1.13). Catalysed by arabinose-5-phosphate isomerase: U0030_00330.
2) D-Arabinose 5-phosphate => 3-Deoxy-D-manno-octulosonate 8-phosphate. 3-Deoxy-D-manno-octulosonate 8-phosphate + Orthophosphate <=> Phosphoenolpyruvate + D-Arabinose 5-phosphate + H2O (R03254, EC 2.5.1.55). Catalysed by 2-dehydro-3-deoxyphosphooctonate aldolase (KDO 8-P synthase): kdsA (U0030_08230).
3) 3-Deoxy-D-manno-octulosonate 8-phosphate => 3-Deoxy-D-manno-octulosonate. Reaction R03350. No gene is listed for this step.
4) 3-Deoxy-D-manno-octulosonate => CMP-3-deoxy-D-manno-octulosonate. CTP + 3-Deoxy-D-manno-octulosonate <=> Diphosphate + CMP-3-deoxy-D-manno-octulosonate (R03351, EC 2.7.7.38). Catalysed by 3-deoxy-manno-octulosonate cytidylyltransferase (CMP-KDO synthetase): U0030_13915.

## Reaction sequence 6 (genes listed for only part of it)
1) 1,6-Anhydro-N-acetyl-beta-muramate => N-Acetylmuramic acid 6-phosphate. ATP + 1,6-Anhydro-N-acetyl-beta-muramate + H2O <=> ADP + N-Acetylmuramic acid 6-phosphate (R12755, EC 2.7.1.170). Catalysed by anhydro-N-acetylmuramic acid kinase: U0030_06965.
2) N-Acetylmuramic acid 6-phosphate => N-Acetylmuramate. Reaction R11785. No gene is listed for this step.
3) N-Acetylmuramate => N-Acetylmuramic acid alpha-1-phosphate. N-Acetylmuramate + ATP <=> N-Acetylmuramic acid alpha-1-phosphate + ADP (R11024, EC 2.7.1.221). Catalysed by N-acetylmuramate 1-kinase: U0030_14525.
4) N-Acetylmuramic acid alpha-1-phosphate => UDP-N-acetylmuramate. N-Acetylmuramic acid alpha-1-phosphate + UTP <=> UDP-N-acetylmuramate + Diphosphate (R11025, EC 2.7.7.99). Catalysed by N-acetyl-alpha-D-muramate 1-phosphate uridylyltransferase: U0030_14530.

## Further reactions
- UDP-2-acetamido-2-deoxy-alpha-D-ribo-hex-3-uluronate => UDP-2-acetamido-3-amino-2,3-dideoxy-alpha-D-glucuronate. UDP-2-acetamido-2-deoxy-alpha-D-ribo-hex-3-uluronate + L-Glutamate <=> UDP-2-acetamido-3-amino-2,3-dideoxy-alpha-D-glucuronate + 2-Oxoglutarate (R10141, EC 2.6.1.98). Catalysed by UDP-2-acetamido-2-deoxy-ribo-hexuluronate aminotransferase: U0030_16195.
- D-Mannose 6-phosphate <=> D-Mannose 1-phosphate (R01818, EC 5.4.2.8). Catalysed by phosphomannomutase / phosphoglucomutase: U0030_14790.
- D-glycero-alpha-D-manno-Heptose 1,7-bisphosphate => D-glycero-alpha-D-manno-Heptose 1-phosphate. D-glycero-alpha-D-manno-Heptose 1,7-bisphosphate + H2O <=> D-glycero-alpha-D-manno-Heptose 1-phosphate + Orthophosphate (R09771, EC 3.1.3.83). Catalysed by D-glycero-D-manno-heptose 1,7-bisphosphate phosphatase: U0030_16185.
- UDP-glucuronate => UDP-D-xylose. UDP-glucuronate <=> UDP-D-xylose + CO2 (R01384, EC 4.1.1.35). Catalysed by UDP-glucuronate decarboxylase: U0030_12955.
- dTDP-6-deoxy-beta-L-talose <=> dTDP-L-rhamnose (R10279, EC 5.1.3.25). Catalysed by dTDP-L-rhamnose 4-epimerase: U0030_12960.
- alpha-D-Glucose 6-phosphate <=> D-Fructose 6-phosphate (R13199, EC 5.3.1.9). Catalysed by glucose-6-phosphate isomerase: pgi (U0030_15275).
- UDP-glucose => UDP-6-sulfoquinovose. UDP-glucose + Sulfite <=> UDP-6-sulfoquinovose + H2O (R05775, EC 3.13.1.1). Catalysed by UDP-sulfoquinovose synthase: U0030_16670.
- N-Acetyl-D-glucosamine => N-Acetyl-alpha-D-glucosamine 1-phosphate. N-Acetyl-D-glucosamine + ATP <=> N-Acetyl-alpha-D-glucosamine 1-phosphate + ADP (R08968, EC 2.7.1.162, 2.7.1.-). Catalysed by N-acetylmuramate 1-kinase: U0030_14525.

The pathway described above: Biosynthesis of nucleotide sugars - Brevundimonas bullata
KEGG pathway bbul01250
Class: Pathway map

## Modules complete in this genome
- UDP-Glc biosynthesis, Glc => UDP-Glc (M00549)
- UDP-GlcNAc biosynthesis, prokaryotes, Fru-6P => UDP-GlcNAc (M00909)
- UDP-MurNAc biosynthesis, Fru-6P => UDP-MurNAc (M00995)
- UDP-GlcA/GalA biosynthesis, UDP-Glc => UDP-GlcA => UDP-GalA (M00999)
